One subsystem of Path2Models BMID000000140448, a genome-scale metabolic model of Coriobacterium glomerans (strain ATCC 49209 / DSM 20642 / JCM 10262 / PW2): 3 reactions and 8 genes.
The model assigns no subsystems; reactions are grouped by the KEGG pathway of their KEGG reaction, so a group may be only a fragment of its pathway. Arrows are two-way because the pipeline did not curate directions.

1. L-glutamate:NAD+ oxidoreductase (deaminating), EC 1.4.1.2, 1.4.1.3, 1.4.1.4
   H2O + NAD(+) + L-glutamate ⇌ H(+) + NADH(2-) + NH4(+) + 2-oxoglutarate  (intracellular)
   Genes: Corgl_0794 or Corgl_0803 or Corgl_0545 or Corgl_1746

2. acetyl-CoA:phosphate acetyltransferase, EC 2.3.1.8
   CoA + acetyl phosphate(2-) ⇌ acetyl-CoA(4-) + phosphate  (intracellular)
   Genes: Corgl_0742 or MetaCyc_GH6A_761_MONOMER

3. ATP:acetate phosphotransferase, EC 2.7.2.1, 2.7.2.15
   acetyl phosphate(2-) + ADP ⇌ acetate + ATP  (intracellular)
   Genes: Corgl_0741 or MetaCyc_GH6A_760_MONOMER

Subsystem: Taurine and hypotaurine metabolism